# Tyrosine metabolism - Shewanella sp. W3-18-1
KEGG pathway shw00350
Organism: Shewanella sp. W3-18-1 (Prokaryotes > Bacteria > other Gammaproteobacteria > Shewanella)
Derived from the reference map by orthology, which does not show that the pathway is active here.
Class: Metabolism > Amino acid metabolism

Tyrosine degradation, tyrosine => homogentisate (module M00044, complete in this genome)
1) L-Tyrosine <=> 3-(4-Hydroxyphenyl)pyruvate. L-Tyrosine + 2-Oxoglutarate <=> 3-(4-Hydroxyphenyl)pyruvate + L-Glutamate (R00734, EC 2.6.1.1, 2.6.1.57, 2.6.1.9). Catalysed by aspartate aminotransferase: Sputw3181_1967; histidinol-phosphate aminotransferase: Sputw3181_1829; aromatic-amino-acid transaminase: Sputw3181_2060.
2) 3-(4-Hydroxyphenyl)pyruvate => Homogentisate. 3-(4-Hydroxyphenyl)pyruvate + Oxygen <=> Homogentisate + CO2 (R02521, EC 1.13.11.27). Catalysed by 4-hydroxyphenylpyruvate dioxygenase: Sputw3181_2355.
3) Homogentisate => 4-Maleylacetoacetate. Homogentisate + Oxygen <=> 4-Maleylacetoacetate (R02519, EC 1.13.11.5). Catalysed by homogentisate 1,2-dioxygenase: Sputw3181_2354.
4) 4-Maleylacetoacetate <=> 4-Fumarylacetoacetate (R03181, EC 5.2.1.2). Catalysed by maleylacetoacetate isomerase: Sputw3181_2711.
5) 4-Fumarylacetoacetate => Acetoacetate + Fumarate. Acetoacetate + Fumarate <=> 4-Fumarylacetoacetate + H2O (R01364, EC 3.7.1.2). Catalysed by fumarylacetoacetate (FAA) hydrolase: Sputw3181_2712.

Further reactions
  Succinate semialdehyde => Succinate. Succinate semialdehyde + NAD+ + H2O <=> Succinate + NADH + H+ (R00713, EC 1.2.1.16). Catalysed by succinate-semialdehyde dehydrogenase / glutarate-semialdehyde dehydrogenase: Sputw3181_3065, Sputw3181_0996.
  Succinate semialdehyde => Succinate. Succinate semialdehyde + NADP+ + H2O <=> Succinate + NADPH + H+ (R00714, EC 1.2.1.16, 1.2.1.79). Catalysed by succinate-semialdehyde dehydrogenase / glutarate-semialdehyde dehydrogenase: Sputw3181_3065, Sputw3181_0996.
  3,4-Dihydroxyphenylethyleneglycol <=> 3,4-Dihydroxymandelaldehyde. 3,4-Dihydroxyphenylethyleneglycol + NAD+ <=> 3,4-Dihydroxymandelaldehyde + NADH + H+ (R04880, EC 1.1.1.1). Catalysed by S-(hydroxymethyl)glutathione dehydrogenase / alcohol dehydrogenase: Sputw3181_1835; acetaldehyde dehydrogenase / alcohol dehydrogenase: Sputw3181_2214; alcohol dehydrogenase: Sputw3181_2860.

Modules complete in this genome
  Tyrosine degradation, tyrosine => homogentisate (M00044)
